AGORA2 Escherichia coli TW15901: Plant polysaccharide degradation
Organism: Escherichia coli TW15901
3 reactions and 1 gene.

- Water + Melibiose -> D-Galactose + D-glucose in the cytosol. a-galactosidase (melibiose) (EC 3.2.1.22), encoded by BD75_RS01465.
- Water + Stachyose <-> D-Galactose + Raffinose in the cytosol. a-galactosidase (stachyose) (EC 3.2.1.22), encoded by BD75_RS01465.
- Water + Raffinose -> D-Galactose + Sucrose in the cytosol. Raffinose galactohydrolase (EC 3.2.1.22), encoded by BD75_RS01465.